Biosynthesis of cofactors - Burkholderia oklahomensis EO147 (part 1 of 2)
KEGG pathway bok01240
Organism: Burkholderia oklahomensis EO147 (Prokaryotes > Bacteria > Betaproteobacteria > Burkholderia)
Projected from a reference pathway through KEGG orthologs, so not all of it need apply to this organism.
Class: Pathway map

Heme biosynthesis, plants and bacteria, glutamate => heme (module M00121, complete in this genome)
1) L-Glutamate => L-Glutamyl-tRNA(Glu). tRNA(Glu) + L-Glutamate + ATP <=> L-Glutamyl-tRNA(Glu) + Diphosphate + AMP (R05578, EC 6.1.1.17). Catalysed by glutamyl-tRNA synthetase: gltX (DM82_1786).
2) L-Glutamyl-tRNA(Glu) => (S)-4-Amino-5-oxopentanoate. L-Glutamyl-tRNA(Glu) + NADPH + H+ <=> (S)-4-Amino-5-oxopentanoate + tRNA(Glu) + NADP+ (R04109, EC 1.2.1.70). Catalysed by glutamyl-tRNA reductase: hemA (DM82_2750).
3) (S)-4-Amino-5-oxopentanoate => 5-Aminolevulinate. 5-Aminolevulinate <=> (S)-4-Amino-5-oxopentanoate (R02272, EC 5.4.3.8). Catalysed by glutamate-1-semialdehyde 2,1-aminomutase: hemL (DM82_2253), DM82_4137.
4) 5-Aminolevulinate => Porphobilinogen. 2 5-Aminolevulinate <=> Porphobilinogen + 2 H2O (R00036, EC 4.2.1.24). Catalysed by porphobilinogen synthase: DM82_2885.
5) Porphobilinogen => Hydroxymethylbilane. 4 Porphobilinogen + H2O <=> Hydroxymethylbilane + 4 Ammonia (R00084, EC 2.5.1.61). Catalysed by hydroxymethylbilane synthase: hemC (DM82_445).
6) Hydroxymethylbilane => Uroporphyrinogen III. Hydroxymethylbilane <=> Uroporphyrinogen III + H2O (R03165, EC 4.2.1.75). Catalysed by uroporphyrinogen III methyltransferase / synthase: DM82_446.
7) Uroporphyrinogen III => Coproporphyrinogen III. Uroporphyrinogen III <=> Coproporphyrinogen III + 4 CO2 (R03197, EC 4.1.1.37). Catalysed by uroporphyrinogen decarboxylase: hemE (DM82_3116).
8) Coproporphyrinogen III => Protoporphyrinogen IX. Coproporphyrinogen III + Oxygen <=> Protoporphyrinogen IX + 2 CO2 + 2 H2O (R03220, EC 1.3.3.3). Catalysed by coproporphyrinogen III oxidase: DM82_572. Alternatively: Coproporphyrinogen III + 2 S-Adenosyl-L-methionine <=> Protoporphyrinogen IX + 2 CO2 + 2 L-Methionine + 2 5'-Deoxyadenosine (R06895, EC 1.3.98.3). Catalysed by oxygen-independent coproporphyrinogen III oxidase: hemN (DM82_1980), hemN (DM82_2307).
9) Protoporphyrinogen IX => Protoporphyrin. Protoporphyrinogen IX + 3 Acceptor <=> Protoporphyrin + 3 Reduced acceptor (R12605, EC 1.3.99.-). Catalysed by protoporphyrinogen IX oxidase: DM82_2596.
10) Protoporphyrin => Heme. Protoporphyrin + Fe2+ <=> Heme + 2 H+ (R00310, EC 4.98.1.1). Catalysed by protoporphyrin/coproporphyrin ferrochelatase: hemH (DM82_2501).

Cobalamin biosynthesis, cobyrinate a,c-diamide => cobalamin (module M00122, complete in this genome)
1) Cob(II)yrinate a,c diamide => Adenosyl cobyrinate a,c diamide. 2 ATP + 2 Cob(II)yrinate a,c diamide + [Reduced NADPH---hemoprotein reductase] <=> 2 Triphosphate + 2 Adenosyl cobyrinate a,c diamide + [Oxidized NADPH---hemoprotein reductase] (R12184, EC 2.5.1.17). Catalysed by cob(I)alamin adenosyltransferase: DM82_2513; cob(I)alamin adenosyltransferase: cobO (DM82_1277).
2) Adenosyl cobyrinate a,c diamide => Adenosyl cobyrinate hexaamide. Adenosyl cobyrinate a,c diamide + 4 L-Glutamine + 4 ATP + 4 H2O <=> Adenosyl cobyrinate hexaamide + 4 L-Glutamate + 4 Orthophosphate + 4 ADP (R05225, EC 6.3.5.10). Catalysed by adenosylcobyric acid synthase: cobQ (DM82_420).
3) Adenosyl cobyrinate hexaamide => Adenosyl cobinamide. ATP + Adenosyl cobyrinate hexaamide + (R)-1-Aminopropan-2-ol <=> ADP + Orthophosphate + Adenosyl cobinamide (R07302, EC 6.3.1.10). Catalysed by cobalamin biosynthesis protein CobC: DM82_417; adenosylcobinamide-phosphate synthase: DM82_2111, cobD (DM82_418).
4) Adenosyl cobinamide => Adenosyl cobinamide phosphate. Adenosyl cobinamide + ATP <=> Adenosyl cobinamide phosphate + ADP (R05221, EC 2.7.1.156). Catalysed by adenosylcobinamide kinase / adenosylcobinamide-phosphate guanylyltransferase: DM82_419. Alternatively: Adenosyl cobinamide + GTP <=> Adenosyl cobinamide phosphate + GDP (R06558, EC 2.7.1.156). Catalysed by adenosylcobinamide kinase / adenosylcobinamide-phosphate guanylyltransferase: DM82_419.
* Alternative to steps 3-4: Adenosyl cobyrinate hexaamide => Adenosyl cobinamide phosphate. Adenosyl cobyrinate hexaamide + D-1-Aminopropan-2-ol O-phosphate + ATP <=> Adenosyl cobinamide phosphate + ADP + Orthophosphate (R06529, EC 6.3.1.10). Catalysed by cobalamin biosynthesis protein CobC: DM82_417; adenosylcobinamide-phosphate synthase: DM82_2111, cobD.
5) Adenosyl cobinamide phosphate => Adenosine-GDP-cobinamide. Adenosyl cobinamide phosphate + GTP <=> Adenosine-GDP-cobinamide + Diphosphate (R05222, EC 2.7.7.62). Catalysed by adenosylcobinamide kinase / adenosylcobinamide-phosphate guanylyltransferase: DM82_419.
6) New starting compound: Dimethylbenzimidazole => N1-(5-Phospho-alpha-D-ribosyl)-5,6-dimethylbenzimidazole. Nicotinate D-ribonucleotide + Dimethylbenzimidazole <=> Nicotinate + N1-(5-Phospho-alpha-D-ribosyl)-5,6-dimethylbenzimidazole + H+ (R04148, EC 2.4.2.21). Catalysed by nicotinate-nucleotide--dimethylbenzimidazole phosphoribosyltransferase: cobT (DM82_412).
7) N1-(5-Phospho-alpha-D-ribosyl)-5,6-dimethylbenzimidazole => alpha-Ribazole. N1-(5-Phospho-alpha-D-ribosyl)-5,6-dimethylbenzimidazole + H2O <=> alpha-Ribazole + Orthophosphate (R04594, EC 3.1.3.73). Catalysed by alpha-ribazole phosphatase: cobC (DM82_414), DM82_6372.
8) Adenosine-GDP-cobinamide + alpha-Ribazole => Cobamide coenzyme. Cobamide coenzyme + GMP <=> Adenosine-GDP-cobinamide + alpha-Ribazole (R05223, EC 2.7.8.26). Catalysed by adenosylcobinamide-GDP ribazoletransferase: DM82_413.

Ubiquinone biosynthesis, prokaryotes, chorismate (+ polyprenyl-PP) => ubiquinol (module M00117, complete in this genome)
1) Chorismate <=> 4-Hydroxybenzoate. 4-Hydroxybenzoate + Pyruvate <=> Chorismate (R01302, EC 4.1.3.40). Catalysed by chorismate lyase: DM82_514.
2) 4-Hydroxybenzoate + all-trans-Polyprenyl diphosphate => 4-Hydroxy-3-polyprenylbenzoate. all-trans-Polyprenyl diphosphate + 4-Hydroxybenzoate <=> 4-Hydroxy-3-polyprenylbenzoate + Diphosphate (R05000, EC 2.5.1.39). Catalysed by 4-hydroxybenzoate polyprenyltransferase: ubiA (DM82_2527).
3) 4-Hydroxy-3-polyprenylbenzoate => 2-Polyprenylphenol. 2-Polyprenylphenol + CO2 <=> 4-Hydroxy-3-polyprenylbenzoate (R04985, EC 4.1.1.98). Catalysed by 4-hydroxy-3-polyprenylbenzoate decarboxylase: ubiD (DM82_2264); flavin prenyltransferase: DM82_2754.
4) 2-Polyprenylphenol => 2-Polyprenyl-6-hydroxyphenol. 2-Polyprenylphenol + NADPH + H+ + Oxygen <=> 2-Polyprenyl-6-hydroxyphenol + NADP+ + H2O (R08768, EC 1.14.13.240). Catalysed by 2-polyprenylphenol 6-hydroxylase: DM82_2737.
5) 2-Polyprenyl-6-hydroxyphenol => 2-Polyprenyl-6-methoxyphenol. 2-Polyprenyl-6-hydroxyphenol + S-Adenosyl-L-methionine <=> 2-Polyprenyl-6-methoxyphenol + S-Adenosyl-L-homocysteine (R08769, EC 2.1.1.222). Catalysed by 2-polyprenyl-6-hydroxyphenyl methylase / 3-demethylubiquinone-9 3-methyltransferase: ubiG (DM82_2148).
6) 2-Polyprenyl-6-methoxyphenol => 2-Methoxy-6-all-trans-polyprenyl-1,4-benzoquinol. 2-Polyprenyl-6-methoxyphenol + Oxygen <=> 2-Methoxy-6-all-trans-polyprenyl-1,4-benzoquinol + H2O (R12658, EC 1.14.13.-). Catalysed by 2-octaprenyl-6-methoxyphenol hydroxylase: DM82_2563.
7) 2-Methoxy-6-all-trans-polyprenyl-1,4-benzoquinol => 5-Methoxy-2-methyl-3-(all-trans-polyprenyl)benzene-1,4-diol. S-Adenosyl-L-methionine + 2-Methoxy-6-all-trans-polyprenyl-1,4-benzoquinol <=> S-Adenosyl-L-homocysteine + 5-Methoxy-2-methyl-3-(all-trans-polyprenyl)benzene-1,4-diol (R09737, EC 2.1.1.201). Catalysed by demethylmenaquinone methyltransferase / 2-methoxy-6-polyprenyl-1,4-benzoquinol methylase: DM82_65.
8) 5-Methoxy-2-methyl-3-(all-trans-polyprenyl)benzene-1,4-diol => 3-Demethylubiquinol. 5-Methoxy-2-methyl-3-(all-trans-polyprenyl)benzene-1,4-diol + Reduced acceptor + Oxygen <=> 3-Demethylubiquinol + Acceptor + H2O (R12067, EC 1.14.99.60). Catalysed by 3-demethoxyubiquinol 3-hydroxylase: DM82_2703.
9) 3-Demethylubiquinol => Ubiquinol. S-Adenosyl-L-methionine + 3-Demethylubiquinol <=> S-Adenosyl-L-homocysteine + Ubiquinol (R12657, EC 2.1.1.64). Catalysed by 2-polyprenyl-6-hydroxyphenyl methylase / 3-demethylubiquinone-9 3-methyltransferase: ubiG.

Tetrahydrofolate biosynthesis, GTP => THF (module M00126, complete in this genome)
1) GTP => Formamidopyrimidine nucleoside triphosphate. GTP + H2O <=> Formamidopyrimidine nucleoside triphosphate (R00428, EC 3.5.4.16). Catalysed by GTP cyclohydrolase IA: folE (DM82_3914); GTP cyclohydrolase IB: folE2 (DM82_6036).
2) Formamidopyrimidine nucleoside triphosphate => 2,5-Diaminopyrimidine nucleoside triphosphate. Formamidopyrimidine nucleoside triphosphate + H2O <=> 2,5-Diaminopyrimidine nucleoside triphosphate + Formate (R05046, EC 3.5.4.16). Catalysed by GTP cyclohydrolase IA: folE; GTP cyclohydrolase IB: folE2.
3) 2,5-Diaminopyrimidine nucleoside triphosphate <=> 2,5-Diamino-6-(5'-triphosphoryl-3',4'-trihydroxy-2'-oxopentyl)-amino-4-oxopyrimidine (R05048, EC 3.5.4.16). Catalysed by GTP cyclohydrolase IA: folE; GTP cyclohydrolase IB: folE2.
4) 2,5-Diamino-6-(5'-triphosphoryl-3',4'-trihydroxy-2'-oxopentyl)-amino-4-oxopyrimidine => 7,8-Dihydroneopterin 3'-triphosphate. 7,8-Dihydroneopterin 3'-triphosphate + H2O <=> 2,5-Diamino-6-(5'-triphosphoryl-3',4'-trihydroxy-2'-oxopentyl)-amino-4-oxopyrimidine (R04639, EC 3.5.4.16). Catalysed by GTP cyclohydrolase IA: folE; GTP cyclohydrolase IB: folE2.
5) 7,8-Dihydroneopterin 3'-triphosphate => Dihydroneopterin phosphate. 7,8-Dihydroneopterin 3'-triphosphate + H2O <=> Dihydroneopterin phosphate + Diphosphate (R04638, EC 3.6.1.67). Catalysed by dihydroneopterin triphosphate diphosphatase: DM82_73.
6) Dihydroneopterin phosphate => 7,8-Dihydroneopterin. Reaction R04621. No gene is listed for this step.
* Alternative to steps 5-6: 7,8-Dihydroneopterin 3'-triphosphate => 7,8-Dihydroneopterin. 7,8-Dihydroneopterin 3'-triphosphate + 3 H2O <=> 7,8-Dihydroneopterin + 3 Orthophosphate (R04620, EC 3.1.3.1). Catalysed by alkaline phosphatase: DM82_3575, DM82_3576.
7) 7,8-Dihydroneopterin => 6-(Hydroxymethyl)-7,8-dihydropterin. 7,8-Dihydroneopterin <=> Glycolaldehyde + 6-(Hydroxymethyl)-7,8-dihydropterin (R03504, EC 4.1.2.25). Catalysed by 7,8-dihydroneopterin aldolase/epimerase/oxygenase: DM82_3535, DM82_5558.
8) 6-(Hydroxymethyl)-7,8-dihydropterin => 6-Hydroxymethyl-7,8-dihydropterin diphosphate. ATP + 6-(Hydroxymethyl)-7,8-dihydropterin <=> AMP + 6-Hydroxymethyl-7,8-dihydropterin diphosphate (R03503, EC 2.7.6.3). Catalysed by 2-amino-4-hydroxy-6-hydroxymethyldihydropteridine diphosphokinase: folK (DM82_2492).
9) From the product of step 7: 6-(Hydroxymethyl)-7,8-dihydropterin => Dihydropteroate. 6-(Hydroxymethyl)-7,8-dihydropterin + 4-Aminobenzoate <=> Dihydropteroate + H2O (R03066, EC 2.5.1.15). Catalysed by dihydropteroate synthase: folP (DM82_799).
10) From the product of step 8: 6-Hydroxymethyl-7,8-dihydropterin diphosphate => Dihydropteroate. 6-Hydroxymethyl-7,8-dihydropterin diphosphate + 4-Aminobenzoate <=> Diphosphate + Dihydropteroate (R03067, EC 2.5.1.15). Catalysed by dihydropteroate synthase: folP.
11) Dihydropteroate => Dihydrofolate. ATP + Dihydropteroate + L-Glutamate <=> ADP + Orthophosphate + Dihydrofolate (R02237, EC 6.3.2.12, 6.3.2.17). Catalysed by dihydrofolate synthase / folylpolyglutamate synthase: folC (DM82_5944).
12) Dihydrofolate <=> Tetrahydrofolate. Tetrahydrofolate + NAD+ <=> Dihydrofolate + NADH + H+ (R00936, EC 1.5.1.3). Catalysed by dihydrofolate reductase: DM82_2103. Alternatively: Tetrahydrofolate + NADP+ <=> Dihydrofolate + NADPH + H+ (R00939, EC 1.5.1.3). Catalysed by dihydrofolate reductase: DM82_2103.

NAD biosynthesis, aspartate => quinolinate => NAD (module M00115, complete in this genome)
1) L-Aspartate => Iminoaspartate. L-Aspartate + Oxygen <=> Iminoaspartate + Hydrogen peroxide (R00481, EC 1.4.3.16). Catalysed by L-aspartate oxidase: nadB (DM82_305). Alternatively: L-Aspartate + NAD+ <=> Iminoaspartate + NADH + H+ (R07410, EC 1.4.1.21). Catalysed by aspartate dehydrogenase: DM82_5076. Alternatively: L-Aspartate + NADP+ <=> Iminoaspartate + NADPH + H+ (R07407, EC 1.4.1.21). Catalysed by aspartate dehydrogenase: DM82_5076.
2) Iminoaspartate => Quinolinate. Quinolinate + 2 H2O + Orthophosphate <=> Iminoaspartate + Glycerone phosphate (R04292, EC 2.5.1.72). Catalysed by quinolinate synthase: nadA (DM82_303).
3) Quinolinate => Nicotinate D-ribonucleotide. Nicotinate D-ribonucleotide + Diphosphate + CO2 <=> Quinolinate + 5-Phospho-alpha-D-ribose 1-diphosphate (R03348, EC 2.4.2.19). Catalysed by nicotinate-nucleotide pyrophosphorylase (carboxylating): nadC (DM82_304).
4) Nicotinate D-ribonucleotide => Deamino-NAD+. ATP + Nicotinate D-ribonucleotide <=> Diphosphate + Deamino-NAD+ (R03005, EC 2.7.7.18). Catalysed by nicotinate-nucleotide adenylyltransferase: nadD (DM82_571).
5) Deamino-NAD+ => NAD+. ATP + Deamino-NAD+ + Ammonia <=> AMP + Diphosphate + NAD+ (R00189, EC 6.3.1.5). Catalysed by NAD+ synthase: nadE (DM82_5655). Alternatively: ATP + Deamino-NAD+ + L-Glutamine + H2O <=> AMP + Diphosphate + NAD+ + L-Glutamate (R00257, EC 6.3.5.1). Catalysed by NAD+ synthase (glutamine-hydrolysing): nadE (DM82_456).

Ubiquinone biosynthesis, O2-independent, prokaryotes, chorismate (+ polyprenyl-PP) => ubiquinol (module M00989, complete in this genome)
1) Chorismate <=> 4-Hydroxybenzoate. Reaction R01302 (DM82_514), as in step 1 of module M00117.
2) 4-Hydroxybenzoate + all-trans-Polyprenyl diphosphate => 4-Hydroxy-3-polyprenylbenzoate. Reaction R05000 (ubiA), as in step 2 of module M00117.
3) 4-Hydroxy-3-polyprenylbenzoate => 2-Polyprenylphenol. Reaction R04985 (ubiD, DM82_2754), as in step 3 of module M00117.
4) 2-Polyprenylphenol => 2-Polyprenyl-6-hydroxyphenol. 2-Polyprenylphenol + Prephenate + Acceptor <=> 2-Polyprenyl-6-hydroxyphenol + Phenylpyruvate + CO2 + Reduced acceptor (R13439, EC 1.97.1.15). Catalysed by 2-(all-trans-polyprenyl)phenol 6-hydroxylase (prephenate) UbiU: DM82_1976; 2-(all-trans-polyprenyl)phenol 6-hydroxylase (prephenate) UbiV: DM82_1975.
5) 2-Polyprenyl-6-hydroxyphenol => 2-Polyprenyl-6-methoxyphenol. Reaction R08769 (ubiG), as in step 5 of module M00117.
6) 2-Polyprenyl-6-methoxyphenol => 2-Methoxy-6-all-trans-polyprenyl-1,4-benzoquinol. 2-Polyprenyl-6-methoxyphenol + Prephenate + Acceptor <=> 2-Methoxy-6-all-trans-polyprenyl-1,4-benzoquinol + Phenylpyruvate + CO2 + Reduced acceptor (R13440, EC 1.97.1.15). Catalysed by 2-(all-trans-polyprenyl)phenol 6-hydroxylase (prephenate) UbiU: DM82_1976; 2-(all-trans-polyprenyl)phenol 6-hydroxylase (prephenate) UbiV: DM82_1975.
7) 2-Methoxy-6-all-trans-polyprenyl-1,4-benzoquinol => 5-Methoxy-2-methyl-3-(all-trans-polyprenyl)benzene-1,4-diol. Reaction R09737 (DM82_65), as in step 7 of module M00117.
8) 5-Methoxy-2-methyl-3-(all-trans-polyprenyl)benzene-1,4-diol => 3-Demethylubiquinol. 5-Methoxy-2-methyl-3-(all-trans-polyprenyl)benzene-1,4-diol + Prephenate + Acceptor <=> 3-Demethylubiquinol + Phenylpyruvate + CO2 + Reduced acceptor (R13441, EC 1.97.1.15). Catalysed by 2-(all-trans-polyprenyl)phenol 6-hydroxylase (prephenate) UbiU: DM82_1976; 2-(all-trans-polyprenyl)phenol 6-hydroxylase (prephenate) UbiV: DM82_1975.
9) 3-Demethylubiquinol => Ubiquinol. Reaction R12657 (ubiG), as in step 9 of module M00117.

Pyrimidine ribonucleotide biosynthesis, UMP => UDP/UTP,CDP/CTP (module M00052, complete in this genome)
1) UMP <=> UDP. ATP + UMP <=> ADP + UDP (R00158, EC 2.7.4.22). Catalysed by uridylate kinase: pyrH (DM82_1741).
2) UDP <=> UTP. ATP + UDP <=> ADP + UTP (R00156, EC 2.7.4.6). Catalysed by nucleoside-diphosphate kinase: DM82_1495.
3) UTP => CTP. ATP + UTP + Ammonia <=> ADP + Orthophosphate + CTP (R00571, EC 6.3.4.2). Catalysed by CTP synthase: pyrG (DM82_1876). Alternatively: ATP + UTP + L-Glutamine + H2O <=> ADP + Orthophosphate + CTP + L-Glutamate (R00573, EC 6.3.4.2). Catalysed by CTP synthase: pyrG.
4) CTP <=> CDP. ATP + CDP <=> ADP + CTP (R00570, EC 2.7.4.6). Catalysed by nucleoside-diphosphate kinase: DM82_1495.

Pantothenate biosynthesis, valine/L-aspartate => pantothenate (module M00119, complete in this genome)
1) L-Valine <=> 3-Methyl-2-oxobutanoic acid. L-Valine + 2-Oxoglutarate <=> 3-Methyl-2-oxobutanoic acid + L-Glutamate (R01214, EC 2.6.1.42). Catalysed by branched-chain amino acid aminotransferase: ilvE (DM82_186), ilvE (DM82_6082).
2) 3-Methyl-2-oxobutanoic acid => 2-Dehydropantoate. 5,10-Methylenetetrahydrofolate + 3-Methyl-2-oxobutanoic acid + H2O <=> Tetrahydrofolate + 2-Dehydropantoate (R01226, EC 2.1.2.11). Catalysed by 3-methyl-2-oxobutanoate hydroxymethyltransferase: panB (DM82_2494).
3) 2-Dehydropantoate => (R)-Pantoate. (R)-Pantoate + NADP+ <=> 2-Dehydropantoate + NADPH + H+ (R02472, EC 1.1.1.169). Catalysed by 2-dehydropantoate 2-reductase: DM82_1623, DM82_233, DM82_274.
4) New starting compound: L-Aspartate => beta-Alanine. L-Aspartate <=> beta-Alanine + CO2 (R00489, EC 4.1.1.11). Catalysed by aspartate 1-decarboxylase: panD (DM82_423).
5) (R)-Pantoate + beta-Alanine => Pantothenate. ATP + (R)-Pantoate + beta-Alanine <=> AMP + Diphosphate + Pantothenate (R02473, EC 6.3.2.1). Catalysed by pantoate--beta-alanine ligase: panC (DM82_424).

Coenzyme A biosynthesis, pantothenate => CoA (module M00120, complete in this genome)
1) Pantothenate => D-4'-Phosphopantothenate. ATP + Pantothenate <=> ADP + D-4'-Phosphopantothenate (R03018, EC 2.7.1.33). Catalysed by type III pantothenate kinase: coaX (DM82_3610).
2) D-4'-Phosphopantothenate => (R)-4'-Phosphopantothenoyl-L-cysteine. CTP + D-4'-Phosphopantothenate + L-Cysteine <=> CMP + Diphosphate + (R)-4'-Phosphopantothenoyl-L-cysteine (R04231, EC 6.3.2.5). Catalysed by phosphopantothenoylcysteine decarboxylase / phosphopantothenate---cysteine ligase: coaBC (DM82_295).
3) (R)-4'-Phosphopantothenoyl-L-cysteine => Pantetheine 4'-phosphate. (R)-4'-Phosphopantothenoyl-L-cysteine <=> Pantetheine 4'-phosphate + CO2 (R03269, EC 4.1.1.36). Catalysed by phosphopantothenoylcysteine decarboxylase / phosphopantothenate---cysteine ligase: coaBC.
4) Pantetheine 4'-phosphate => Dephospho-CoA. ATP + Pantetheine 4'-phosphate <=> Diphosphate + Dephospho-CoA (R03035, EC 2.7.7.3). Catalysed by pantetheine-phosphate adenylyltransferase: coaD (DM82_3731).
5) Dephospho-CoA => CoA. ATP + Dephospho-CoA <=> ADP + CoA (R00130, EC 2.7.1.24). Catalysed by dephospho-CoA kinase: coaE (DM82_2677).

Biotin biosynthesis, pimeloyl-ACP/CoA => biotin (module M00123, complete in this genome)
1) Pimeloyl-[acyl-carrier protein] => 8-Amino-7-oxononanoate. Pimeloyl-[acyl-carrier protein] + L-Alanine <=> 8-Amino-7-oxononanoate + Acyl-carrier protein + CO2 (R10124, EC 2.3.1.47). Catalysed by 8-amino-7-oxononanoate synthase: DM82_2458, bioF (DM82_3581).
2) New starting compound: Pimeloyl-CoA => 8-Amino-7-oxononanoate. Pimeloyl-CoA + L-Alanine <=> 8-Amino-7-oxononanoate + CoA + CO2 (R03210, EC 2.3.1.47). Catalysed by 8-amino-7-oxononanoate synthase: DM82_2458, bioF.
3) 8-Amino-7-oxononanoate => 7,8-Diaminononanoate. S-Adenosyl-L-methionine + 8-Amino-7-oxononanoate <=> S-Adenosyl-4-methylthio-2-oxobutanoate + 7,8-Diaminononanoate (R03231, EC 2.6.1.62). Catalysed by adenosylmethionine---8-amino-7-oxononanoate aminotransferase: bioA (DM82_3582).
4) 7,8-Diaminononanoate => Dethiobiotin. ATP + 7,8-Diaminononanoate + CO2 <=> ADP + Orthophosphate + Dethiobiotin (R03182, EC 6.3.3.3). Catalysed by dethiobiotin synthetase: bioD (DM82_3580).
5) Dethiobiotin => Biotin. Dethiobiotin + Sulfur donor + 2 S-Adenosyl-L-methionine + 2 e- + 2 H+ <=> Biotin + 2 L-Methionine + 2 5'-Deoxyadenosine (R01078, EC 2.8.1.6). Catalysed by biotin synthase: bioB (DM82_3579).

Molybdenum cofactor biosynthesis, GTP => molybdenum cofactor (module M00880, complete in this genome)
1) GTP => (8S)-3',8-Cyclo-7,8-dihydroguanosine 5'-triphosphate. GTP + S-Adenosyl-L-methionine + Reduced acceptor <=> (8S)-3',8-Cyclo-7,8-dihydroguanosine 5'-triphosphate + 5'-Deoxyadenosine + L-Methionine + Acceptor (R09394, EC 4.1.99.22). Catalysed by GTP 3',8-cyclase: moaA (DM82_2073), DM82_5620.
2) (8S)-3',8-Cyclo-7,8-dihydroguanosine 5'-triphosphate => Precursor Z. (8S)-3',8-Cyclo-7,8-dihydroguanosine 5'-triphosphate + H2O <=> Precursor Z + Diphosphate (R11372, EC 4.6.1.17). Catalysed by cyclic pyranopterin monophosphate synthase: moaC (DM82_179).
3) Precursor Z => Molybdopterin. Precursor Z + 2 Thiocarboxy-[sulfur-carrier protein] <=> Molybdopterin + 2 Sulfur-carrier protein (R09395, EC 2.8.1.12). Catalysed by molybdopterin synthase catalytic subunit: DM82_1531.
4) Molybdopterin => Adenylated molybdopterin. ATP + Molybdopterin <=> Diphosphate + Adenylated molybdopterin (R09726, EC 2.7.7.75). Catalysed by molybdopterin adenylyltransferase: DM82_2106.
5) Adenylated molybdopterin => Molybdoenzyme molybdenum cofactor. Adenylated molybdopterin + Molybdate <=> Molybdoenzyme molybdenum cofactor + AMP + H2O (R09735, EC 2.10.1.1). Catalysed by molybdopterin molybdotransferase: DM82_1533, DM82_2075, DM82_5762.

Adenine ribonucleotide biosynthesis, IMP => ADP,ATP (module M00049, complete in this genome)
1) IMP => N6-(1,2-Dicarboxyethyl)-AMP. GTP + IMP + L-Aspartate <=> GDP + Orthophosphate + N6-(1,2-Dicarboxyethyl)-AMP (R01135, EC 6.3.4.4). Catalysed by adenylosuccinate synthase: purA (DM82_1481).
2) N6-(1,2-Dicarboxyethyl)-AMP => AMP. N6-(1,2-Dicarboxyethyl)-AMP <=> Fumarate + AMP (R01083, EC 4.3.2.2). Catalysed by adenylosuccinate lyase: purB (DM82_2590).
3) AMP => ADP. ATP + AMP <=> 2 ADP (R00127, EC 2.7.4.3). Catalysed by adenylate kinase: adk (DM82_264).
4) ADP => ATP. ATP + NDP <=> ADP + Nucleoside triphosphate (R00331, EC 2.7.4.6). Catalysed by nucleoside-diphosphate kinase: DM82_1495.

Lipoic acid biosynthesis, plants and bacteria, octanoyl-ACP => dihydrolipoyl-E2/H (module M00881, complete in this genome)
1) Octanoyl-[acp] => [Lipoyl-carrier protein E2]-N6-octanoyl-L-lysine. Octanoyl-[acp] + Lipoyl-carrier protein E2 <=> [Lipoyl-carrier protein E2]-N6-octanoyl-L-lysine + Acyl-carrier protein (R12427, EC 2.3.1.181). Catalysed by lipoyl(octanoyl) transferase: lipB (DM82_3629).
2) [Lipoyl-carrier protein E2]-N6-octanoyl-L-lysine => Enzyme N6-(dihydrolipoyl)lysine. [Lipoyl-carrier protein E2]-N6-octanoyl-L-lysine + [Fe-S] cluster scaffold protein carrying a [4Fe-4S]2+ cluster + 2 S-Adenosyl-L-methionine + 2 Reduced [2Fe-2S] ferredoxin + 8 H+ <=> Enzyme N6-(dihydrolipoyl)lysine + [Fe-S] cluster scaffold protein + 2 Hydrogen sulfide + 4 Fe2+ + 2 L-Methionine + 2 5'-Deoxyadenosine + 2 Oxidized [2Fe-2S] ferredoxin (R12423, EC 2.8.1.8). Catalysed by lipoyl synthase: lipA (DM82_1516), lipA (DM82_3630).
3) From the substrate of step 1: Octanoyl-[acp] => [Glycine cleavage system H]-N6-octanoyl-L-lysine. Octanoyl-[acp] + Glycine cleavage system H <=> [Glycine cleavage system H]-N6-octanoyl-L-lysine + Acyl-carrier protein (R12428, EC 2.3.1.181). Catalysed by lipoyl(octanoyl) transferase: lipB.
4) [Glycine cleavage system H]-N6-octanoyl-L-lysine => Dihydrolipoylprotein. [Glycine cleavage system H]-N6-octanoyl-L-lysine + [Fe-S] cluster scaffold protein carrying a [4Fe-4S]2+ cluster + 2 S-Adenosyl-L-methionine + 2 Reduced [2Fe-2S] ferredoxin + 8 H+ <=> Dihydrolipoylprotein + [Fe-S] cluster scaffold protein + 2 Hydrogen sulfide + 4 Fe2+ + 2 L-Methionine + 2 5'-Deoxyadenosine + 2 Oxidized [2Fe-2S] ferredoxin (R12424, EC 2.8.1.8). Catalysed by lipoyl synthase: lipA.

Glutathione biosynthesis, glutamate => glutathione (module M00118, complete in this genome)
1) L-Glutamate => gamma-L-Glutamyl-L-cysteine. ATP + L-Glutamate + L-Cysteine <=> ADP + Orthophosphate + gamma-L-Glutamyl-L-cysteine (R00894, EC 6.3.2.2). Catalysed by glutamate---cysteine ligase: gshA (DM82_3283), gshA (DM82_3651).
2) gamma-L-Glutamyl-L-cysteine => Glutathione. ATP + gamma-L-Glutamyl-L-cysteine + Glycine <=> ADP + Orthophosphate + Glutathione (R00497, EC 6.3.2.3). Catalysed by glutathione synthase: gshB (DM82_3652).

Cobalamin biosynthesis, anaerobic, uroporphyrinogen III => sirohydrochlorin => cobyrinate a,c-diamide (module M00924, partly present)
1) Uroporphyrinogen III => Precorrin 2. 2 S-Adenosyl-L-methionine + Uroporphyrinogen III <=> 2 S-Adenosyl-L-homocysteine + Precorrin 2 (R03194, EC 2.1.1.107). Catalysed by uroporphyrin-III C-methyltransferase: cobA (DM82_394), cobA (DM82_5417); uroporphyrinogen III methyltransferase / synthase: DM82_446.
2) Precorrin 2 => Sirohydrochlorin. Reaction R03947. No gene is listed for this step.
3) Sirohydrochlorin => Cobalt-sirohydrochlorin. Sirohydrochlorin + Cobalt ion <=> Cobalt-sirohydrochlorin + 2 H+ (R05807, EC 4.99.1.3). Catalysed by sirohydrochlorin cobaltochelatase: DM82_395.
4) Cobalt-sirohydrochlorin => Cobalt-factor III. Cobalt-sirohydrochlorin + S-Adenosyl-L-methionine <=> Cobalt-factor III + S-Adenosyl-L-homocysteine (R05808, EC 2.1.1.151). Catalysed by precorrin-2/cobalt-factor-2 C20-methyltransferase: cobI (DM82_1294).
5) Cobalt-factor III => Cobalt-precorrin 4. S-Adenosyl-L-methionine + Cobalt-factor III + Reduced acceptor <=> S-Adenosyl-L-homocysteine + Cobalt-precorrin 4 + Acceptor (R11580, EC 2.1.1.272). Catalysed by cobalt-precorrin 5A hydrolase / cobalt-factor III methyltransferase / precorrin-3B C17-methyltransferase: cobJ (DM82_1293).
6) Cobalt-precorrin 4 => Cobalt-precorrin 5A. Cobalt-precorrin 4 + S-Adenosyl-L-methionine <=> Cobalt-precorrin 5A + S-Adenosyl-L-homocysteine (R05810, EC 2.1.1.271). Catalysed by precorrin-4/cobalt-precorrin-4 C11-methyltransferase: cobM (DM82_1300).
7) Cobalt-precorrin 5A => Cobalt-precorrin 5B. Cobalt-precorrin 5A + H2O <=> Cobalt-precorrin 5B + Acetaldehyde (R07772, EC 3.7.1.12). Catalysed by cobalt-precorrin 5A hydrolase: DM82_1278; cobalt-precorrin 5A hydrolase / cobalt-factor III methyltransferase / precorrin-3B C17-methyltransferase: cobJ.
8) Cobalt-precorrin 5B => Cobalt-precorrin 6. Cobalt-precorrin 5B + S-Adenosyl-L-methionine <=> Cobalt-precorrin 6 + S-Adenosyl-L-homocysteine (R07773, EC 2.1.1.195). Catalysed by cobalt-precorrin-5B (C1)-methyltransferase: cbiD (DM82_1298).
9) Cobalt-precorrin 6 => Cobalt-dihydro-precorrin 6. Cobalt-precorrin 6 + NADH + H+ <=> Cobalt-dihydro-precorrin 6 + NAD+ (R05812, EC 1.3.1.106). Catalysed by precorrin-6A/cobalt-precorrin-6A reductase: DM82_1299.
